AAA278O22 (celawson87/reverseEcology): Cysteine and methionine metabolism
Organism: an organism or community that the file does not name
10 reactions and 9 genes.
The model file names no subsystems; reactions are grouped by the subsystem or pathway that their identifiers have in BiGG, VMH, KEGG or MetaCyc, so a group may be only a fragment of its pathway.

1. O3-Acetyl-L-serine acetate-lyase (adding hydrogen sulfide) (rxn00649_c), EC 2.5.1.47, 2.5.1.65
   H2S + O-Acetyl-L-serine -> Acetate + H+ + L-Cysteine  (cytosol)
   Genes: AAA278O22_CDS_142

2. O-Acetyl-L-homoserine succinate-lyase (adding cysteine) (rxn02302_c), EC 2.5.1.48
   L-Cysteine + O-Acetyl-L-homoserine <-> Acetate + H+ + Cystathionine  (cytosol)
   Genes: AAA278O22_CDS_452

3. Acetyl-CoA:L-homoserine O-acetyltransferase (rxn01303_c), EC 2.3.1.31
   Acetyl-CoA + L-Homoserine -> CoA + O-Acetyl-L-homoserine  (cytosol)
   Genes: AAA278O22_CDS_577

4. O-Acetyl-L-homoserine acetate-lyase (adding methanethiol) (rxn06078_c)
   H2S2O3 + O-Acetyl-L-homoserine + trdrd -> Acetate + Sulfite + Homocysteine + trdox  (cytosol)
   Genes: AAA278O22_CDS_317 or AAA278O22_CDS_131

5. 5-Methyltetrahydrofolate:L-homocysteine S-methyltransferase (rxn00693_c), EC 2.1.1.13
   Homocysteine + 5-Methyltetrahydrofolate <-> L-Methionine + Tetrahydrofolate  (cytosol)
   Genes: AAA278O22_CDS_858

6. ATP:L-methione S-adenosyltransferase (rxn00126_c), EC 2.5.1.6
   H2O + ATP + L-Methionine -> Phosphate + PPi + S-Adenosyl-L-methionine  (cytosol)
   Genes: AAA278O22_CDS_884

7. L-methionine:oxidized-thioredoxin S-oxidoreductase (rxn06077_c), EC 1.8.4.13, 1.8.4.14
   H2O + L-Methionine + trdox <-> L-Methionine S-oxide + trdrd  (cytosol)
   Genes: AAA278O22_CDS_455 or AAA278O22_CDS_441

8. O-Acetyl-L-homoserine acetate-lyase (adding methanethiol) (rxn00952_c), EC 2.5.1.49, 4.2.99.10
   H2S + O-Acetyl-L-homoserine -> Acetate + H+ + Homocysteine  (cytosol)
   Genes: AAA278O22_CDS_317 or AAA278O22_CDS_131

9. O-Succinyl-L-homoserine succinate-lyase (adding cysteine) (rxn00740_c), EC 2.5.1.48, 4.3.1.-
   H2O + O-Succinyl-L-homoserine -> NH3 + Succinate + H+ + 2-Oxobutyrate  (cytosol)
   Genes: AAA278O22_CDS_452

10. O-Succinyl-L-homoserine succinate-lyase (adding cysteine) (rxn05957_c), EC 2.5.1.-, 2.5.1.48
   H2S + O-Succinyl-L-homoserine -> Succinate + H+ + Homocysteine  (cytosol)
   Genes: AAA278O22_CDS_317 or AAA278O22_CDS_131

Genes: AAA278O22_CDS_317, AAA278O22_CDS_131, AAA278O22_CDS_452, AAA278O22_CDS_142, AAA278O22_CDS_858, AAA278O22_CDS_577, AAA278O22_CDS_884, AAA278O22_CDS_455, AAA278O22_CDS_441